AGORA2 Salmonella enterica subsp enterica serovar Enteritidis str 648904 3 6, a genome-scale metabolic model of Salmonella enterica subsp enterica serovar Enteritidis str 648904 3 6: subsystems with one or two reactions

1. (3S)-3-Hydroxyacyl-CoA:NAD+ oxidoreductase
   (Hydroxymethylphenyl)succinyl-CoA + NAD+ ⇌ Benzoylsuccinyl-CoA + H+ + NADH  (cytosol)
   Genes: SEEE0436_RS28085
2. 4-Carboxymethyl-4-methylbut-2-en-1,4-olide methylmutase
   4-Methylmuconolactone ⇌ 3-Methylmuconolactone  (cytosol)
   Genes: WP_000098736.1
Subsystem: Toluene degradation

1. 3-Hydroxypropionyl-CoA hydro-lyase
   3-hydroxypropanoyl-CoA(4-) ⇌ H2O + acryloyl-CoA(4-)  (cytosol)
   Genes: SEEE0436_RS28085 or (WP_001069113.1 or SEEE0436_RS33995)
Subsystem: Carbon fixation pathways in prokaryotes

1. 8-[(1R,2R)-3-oxo-2-{(Z)-pent-2-enyl}cyclopentyl]octanoate:NADP+ 4-oxidoreductase
   8-[(1R,2R)-3-Oxo-2-{(Z)-pent-2-enyl}cyclopentyl]octanoate + NADP+ ⇌ 9(S),13(S)-12-Oxo-PDA + H+ + NADPH  (cytosol)
   Genes: WP_000814354.1
Subsystem: alpha-Linolenic acid metabolism

1. 2-Aminobut-2-enoate aminohydrolase (spontaneous)
   2-Aminobut-2-enoate + H2O ⇌ 2-Oxobutanoate + Ammonium  (cytosol)
   Genes: SEEE0436_RS42685
Subsystem: Glycine, serine and threonine metabolism

1. 2 aminoethylphosphonate pyruvate transaminase, EC 2.6.1.37
   (2-Aminoethyl)phosphonate + Pyruvate → L-alanine + Phosphonoacetaldehyde  (cytosol)
   Genes: SEEE0436_RS29780
Subsystem: Phosphonate and phosphinate metabolism

1. biuret amidohydrolase
   Biuret + H2O ⇌ Allophanate + Ammonium  (cytosol)
   Genes: SEEE0436_RS32125 or WP_000114987.1
2. Biuret amidohydrolase
   Biuret + H2O + H+ ⇌ CO2 + Ammonium + Urea  (cytosol)
   Genes: WP_000114987.1 or SEEE0436_RS32125
Subsystem: Atrazine degradation

1. Benzamide diffusion extracellular to periplasm
   Benzamide [extracellular space] ⇌ Benzamide [periplasm]
Subsystem: Transport, extracellular

1. 1,2-dihydrodihydroxybenzoate dehydrogenase, EC 1.3.1.25
   cis-1,2-dihydroxycyclohexa-3,5-diene-1-carboxylate + NAD+ → Catechol + CO2 + H+ + NADH  (cytosol)
   Genes: WP_000752163.1
Subsystem: Benzoate degradation

1. (3S)-citryl-CoA oxaloacetate-lyase (acetyl-CoA-forming)
   (3S)-Citryl-CoA ⇌ Acetyl-CoA + H+ + Oxaloacetate  (cytosol)
   Genes: SEEE0436_RS31105 or WP_000478653.1
Subsystem: C5-branched dibasic acid metabolism

1. Cytochrome c peroxidase, EC 1.11.1.5
   2 Ferrocytochrome C + Hydrogen peroxide + 2 H+ → 2 Ferricytochrome c + 2 H2O  (cytosol)
   Genes: WP_000724474.1
2. Inorganic Diphosphatase, EC 3.6.1.1
   H2O + Diphosphate → H+ + 2 phosphate  (cytosol)
   Genes: (SEEE0436_RS37070 or WP_000055079.1) or WP_001231952.1
Subsystem: Oxidative phosphorylation

1. isochorismatase, EC 3.3.2.1
   H2O + Isochorismate → 2,3-Dihydro-2,3-dihydroxybenzoate + Pyruvate  (cytosol)
   Genes: SEEE0436_RS27040 or WP_001007166.1
2. 2,3-dihydro-2,3-dihydroxybenzoate dehydrogenase, EC 1.3.1.28
   2,3-Dihydro-2,3-dihydroxybenzoate + NAD+ ⇌ 2,3-Dihydroxybenzoate + H+ + NADH  (cytosol)
   Genes: SEEE0436_RS27035
Subsystem: Biosynthesis of siderophore group nonribosomal peptides

1. 2,3-Dimethylmalate pyruvate-lyase
   2,3-Dimethylmalate ⇌ Propionate + Pyruvate  (cytosol)
   Genes: WP_000640013.1
Subsystem: Nicotine degradation

1. glutamyl-tRNA reductase, EC 1.2.1.70
   L-Glutamyl-tRNA(Glu) + H+ + NADPH → L-Glutamate 1-semialdehyde + NADP+ + tRNA (Glu)  (cytosol)
   Genes: WP_000173208.1 or SEEE0436_RS26050
2. Glutamyl-tRNA synthetase, EC 6.1.1.17
   ATP + L-glutamate + tRNA (Glu) → AMP + L-Glutamyl-tRNA(Glu) + Diphosphate  (cytosol)
   Genes: SEEE0436_RS26585
Subsystem: tRNA Charging

1. Hg:NADP+ oxidoreductase
   Mercury + NADP+ ⇌ H+ + Hg2+ + NADPH  (cytosol)
   Genes: SEEE0436_RS35750
Subsystem: Inorganic ion metabolism

1. Glutathione Peroxidase, EC 1.11.1.9
   5(S)-HPETE(1-) + 2 Reduced glutathione → 5(S)-HETE + Oxidized glutathione + H2O  (cytosol)
   Genes: WP_001181567.1 or SEEE0436_RS30335
Subsystem: Arachidonic acid metabolism

1. [Protein]-L-serine epimerase
   Protein serine ⇌ [Protein]-D-serine  (cytosol)
   Genes: WP_000201805.1 or SEEE0436_RS29930
2. ATP:protein-L-histidine N(pi)-phosphotransferase
   ATP + Protein histidine → ADP + H+ + Protein N-pros-phosphohistidine  (cytosol)
   Genes: SEEE0436_RS43335 or WP_000095689.1 or SEEE0436_RS41385
Subsystem: Histone phosphorylation

1. cis-2-Methyl-5-isopropylhexa-2,5-dienal dehydrogenase
   cis-2-Methyl-5-isopropylhexa-2,5-dienal + H2O + NAD+ ⇌ cis-2-Methyl-5-isopropylhexa-2,5-dienoic acid + 2 H+ + NADH  (cytosol)
   Genes: SEEE0436_RS46535 or WP_000799940.1 or WP_001289141.1
2. trans-2-Methyl-5-isopropylhexa-2,5-dienal dehydrogenase
   H2O + NAD+ + trans-2-Methyl-5-isopropylhexa-2,5-dienal ⇌ 2 H+ + NADH + trans-2-Methyl-5-isopropylhexa-2,5-dienoic acid  (cytosol)
   Genes: WP_001289141.1 or WP_000799940.1 or SEEE0436_RS46535
Subsystem: Limonene and pinene degradation

1. N-Methylputrescine:Oxygen Oxidoreductase (Deaminating), EC 1.4.3.6
   N-methylputrescinium(2+) + O2 → 1-methylpyrrolinium + Hydrogen peroxide + Ammonium  (cytosol)
   Genes: WP_001094307.1
Subsystem: Alkaloid synthesis

1. Spore photoproduct lyase (EC 4.1.99.-)
   2-Methylnaphthalene + Fumarate → Naphthyl-2-methyl-succinic acid  (cytosol)
   Genes: WP_001076978.1
2. Acetyl-CoA:acetoacetyl-CoA transferase, alpha subunit (EC 2.8.3.8), EC 2.8.3.-
   Naphthyl-2-methyl-succinic acid + Succinyl-CoA ⇌ Naphthyl-2-methyl-succinyl-CoA + Succinate  (cytosol)
   Genes: SEEE0436_RS39235 and SEEE0436_RS39235
Subsystem: Naphthalene degradation

1. 3-Oxopropanoate hydro-lyase
   3-oxopropanoate ⇌ H2O + Propynoate  (cytosol)
   Genes: WP_000157764.1
Subsystem: Chloroalkane and chloroalkene degradation

1. Ornithine racemase
   Ornithine ⇌ D-ornithinium(1+)  (cytosol)
   Genes: SEEE0436_RS28085
Subsystem: D-Arginine and D-ornithine metabolism

1. Oxalate:CoA ligase (AMP-forming), EC 6.2.1.8
   ATP + CoA + H+ + oxalate(2-) ⇌ AMP + oxalyl-CoA + Diphosphate  (cytosol)
   Genes: SEEE0436_RS47220 or WP_000153663.1
Subsystem: Oxalate metabolism

1. (Z)-phenylacetaldehyde-oxime hydro-lyase
   (Z)-Phenylacetaldehyde oxime ⇌ Benzyl cyanide + H2O  (cytosol)
   Genes: SEEE0436_RS30060 or SEEE0436_RS26870 or SEEE0436_RS37875 or WP_000976814.1 or WP_065305647.1
Subsystem: Cyanoamino acid metabolism

1. phosphonoacetaldehyde hydrolase, EC 3.11.1.1
   H2O + Phosphonoacetaldehyde → Acetaldehyde + phosphate  (cytosol)
   Genes: WP_001675137.1 or SEEE0436_RS29775
Subsystem: Aminophosphonate metabolism

1. (R)-Pantetheine Amidohydrolase, EC 3.5.1.92
   H2O + pantetheine → cysteaminium + (R)-Pantothenate  (cytosol)
   Genes: SEEE0436_RS30175 or WP_000368441.1
2. ATP:Pantothenate 4-Phosphotransferase, EC 2.7.1.33
   N-[(R)-pantothenoyl]-L-cysteinate + ATP ⇌ N-((R)-4-Phosphopantothenoyl)-L-cysteine + ADP + H+  (cytosol)
   Genes: SEEE0436_RS40075
Subsystem: CoA catabolism

1. RE1944, EC 2.3.1.65
   ATP + Lipoate ⇌ lipoyl-AMP(1-) + Diphosphate  (cytosol)
   Genes: SEEE0436_RS33080 or SEEE0436_RS33075
Subsystem: Lipoate metabolism

1. RE3270C
   H2O + 1-phosphatidyl-1D-myo-inositol 3-phosphate(3-) ⇌ 1-phosphatidyl-1D-myo-inositol(1-) + phosphate  (cytosol)
   Genes: WP_000106848.1
Subsystem: Phosphatidylinositol phosphate metabolism

1. Sedoheptulose 1,7-bisphosphate 1-phosphohydrolase
   H2O + Sedoheptulose 1,7-bisphosphate → phosphate + Sedoheptulose 7-phosphate  (cytosol)
   Genes: SEEE0436_RS47080
Subsystem: Carbon fixation in photosynthetic organisms

1. S-Adenosyl-L-methionine:unsaturated-phospholipid methyltransferase
   S-Adenosyl-L-methionine + Phospholipid olefinic fatty acid ⇌ S-Adenosyl-L-homocysteine + H+ + Phospholipid methylene fatty acid  (cytosol)
   Genes: SEEE0436_RS28025
Subsystem: Isoquinoline alkaloid biosynthesis

1. Alcohol Dehydrogenase Bile Acid Biosynthesis
   NAD+ + 5beta-cholestane-3alpha,7alpha,26-triol ⇌ H+ + NADH + 3alpha,7alpha-dihydroxy-5beta-cholestan-26-al  (cytosol)
   Genes: WP_000645184.1 or SEEE0436_RS26130 or SEEE0436_RS39455 or SEEE0436_RS36825 or WP_000152558.1 or WP_000864924.1
Subsystem: Bile acid synthesis